Purine and Pyrimidine Biosynthesis in an organism or community that the file does not name
Subsystem of GCF_900176115_Pa (hariszaf/metabolic_toy_model), a genome-scale metabolic model of an organism or community that the file does not name. It holds 27 reactions and 23 genes.
The model file names no subsystems; reactions are grouped by the subsystem or pathway that their identifiers have in BiGG, VMH, KEGG or MetaCyc, so a group may be only a fragment of its pathway.

reaction | equation | compartment | EC | gene rule | PMID
ADSS: Adenylosuccinate synthase | L-Aspartate + GTP + IMP -> N6-(1,2-Dicarboxyethyl)-AMP + GDP + 2 H+ + Phosphate | cytosol | 6.3.4.4 | - | -
ADSL1r: Adenylsuccinate lyase | N6-(1,2-Dicarboxyethyl)-AMP <-> AMP + Fumarate | cytosol | 4.3.2.2 | NZ_FWWR01000009_1_768 | -
ADSL2r: Adenylosuccinate lyase | (S)-2-[5-Amino-1-(5-phospho-D-ribosyl)imidazole-4-carboxamido]succinate <-> 5-Amino-1-(5-Phospho-D-ribosyl)imidazole-4-carboxamide + Fumarate | cytosol | 4.3.2.2 | NZ_FWWR01000009_1_768 | -
AICART: Phosphoribosylaminoimidazolecarboxamide formyltransferase | 10-Formyltetrahydrofolate + 5-Amino-1-(5-Phospho-D-ribosyl)imidazole-4-carboxamide <-> 5-Formamido-1-(5-phospho-D-ribosyl)imidazole-4-carboxamide + 5,6,7,8-Tetrahydrofolate | cytosol | 2.1.2.3 | NZ_FWWR01000009_1_1165 | -
IMPC: IMP cyclohydrolase | H2O + IMP <-> 5-Formamido-1-(5-phospho-D-ribosyl)imidazole-4-carboxamide | cytosol | 2.1.2.3, 3.5.4.10 | NZ_FWWR01000009_1_1165 | -
GARFT: Phosphoribosylglycinamide formyltransferase | 10-Formyltetrahydrofolate + N1-(5-Phospho-D-ribosyl)glycinamide <-> N2-Formyl-N1-(5-phospho-D-ribosyl)glycinamide + H+ + 5,6,7,8-Tetrahydrofolate | cytosol | 2.1.2.2 | NZ_FWWR01000009_1_1167 | -
PRFGS: Phosphoribosylformylglycinamidine synthase | ATP + N2-Formyl-N1-(5-phospho-D-ribosyl)glycinamide + L-Glutamine + H2O -> ADP + 2-(Formamido)-N1-(5-phospho-D-ribosyl)acetamidine + L-Glutamate + 2 H+ + Phosphate | cytosol | 6.3.5.3 | NZ_FWWR01000009_1_769 | -
PRAIS: Phosphoribosylaminoimidazole synthase | ATP + 2-(Formamido)-N1-(5-phospho-D-ribosyl)acetamidine -> ADP + 5-amino-1-(5-phospho-D-ribosyl)imidazole + H+ + Phosphate | cytosol | 6.3.3.1 | NZ_FWWR01000009_1_1168 | -
AIRC2: Phosphoribosylaminoimidazole carboxylase | 5-amino-1-(5-phospho-D-ribosyl)imidazole + ATP + Bicarbonate -> 5-phosphoribosyl-5-carboxyaminoimidazole + ADP + H+ + Phosphate | cytosol | 6.3.4.18 | NZ_FWWR01000009_1_1371 | -
AIRC3: Phosphoribosylaminoimidazole carboxylase (mutase rxn) | 5-amino-1-(5-phospho-D-ribosyl)imidazole-4-carboxylate <-> 5-phosphoribosyl-5-carboxyaminoimidazole | cytosol | 5.4.99.18 | NZ_FWWR01000009_1_1371 | -
DHORDfum: Fumarate dependent DHORD | (S)-Dihydroorotate + Fumarate -> Orotate + Succinate | cytosol | 1.3.98.1 | - | -
ORPT: Orotate phosphoribosyltransferase | Orotidine 5'-phosphate + Diphosphate <-> Orotate + 5-Phospho-alpha-D-ribose 1-diphosphate | cytosol | 2.4.2.10 | NZ_FWWR01000011_1_155 | -
GLUPRT: Glutamine phosphoribosyldiphosphate amidotransferase | L-Glutamine + H2O + 5-Phospho-alpha-D-ribose 1-diphosphate -> L-Glutamate + Diphosphate + 5-Phospho-beta-D-ribosylamine | cytosol | 2.4.2.14 | NZ_FWWR01000009_1_770 | -
PRAGSr: Phosphoribosylglycinamide synthase | ATP + Glycine + 5-Phospho-beta-D-ribosylamine <-> ADP + N1-(5-Phospho-D-ribosyl)glycinamide + H+ + Phosphate | cytosol | 6.3.4.13 | NZ_FWWR01000009_1_1166 | -
GART: GAR transformylase-T | ATP + Formate + N1-(5-Phospho-D-ribosyl)glycinamide -> ADP + N2-Formyl-N1-(5-phospho-D-ribosyl)glycinamide + H+ + Phosphate | cytosol | 2.1.2.- | NZ_FWWR01000009_1_1167 | -
ASPCT: Aspartate carbamoyltransferase | L-Aspartate + Carbamoyl phosphate -> N-Carbamoyl-L-aspartate + H+ + Phosphate | cytosol | 2.1.3.2 | NZ_FWWR01000017_1_66 and NZ_FWWR01000017_1_67 | -
DHORTS: Dihydroorotase | (S)-Dihydroorotate + H2O <-> N-Carbamoyl-L-aspartate + H+ | cytosol | 3.5.2.3 | NZ_FWWR01000009_1_1121 | -
CTPS2: CTP synthase (glutamine) | ATP + L-Glutamine + H2O + UTP -> ADP + CTP + L-Glutamate + 2 H+ + Phosphate | cytosol | 6.3.4.2 | NZ_FWWR01000009_1_182 | -
DHORD2: Dihydoorotic acid dehydrogenase (quinone8) | (S)-Dihydroorotate + Ubiquinone-8 -> Orotate + Ubiquinol-8 | cytosol | - | NZ_FWWR01000017_1_68 or (NZ_FWWR01000017_1_68 and NZ_FWWR01000017_1_69) | -
DHORD5: Dihydroorotic acid (menaquinone-8) | (S)-Dihydroorotate + Menaquinone 8 -> Menaquinol 8 + Orotate | cytosol | - | NZ_FWWR01000017_1_69 | -
IMPD: IMP dehydrogenase | H2O + IMP + NAD+ -> H+ + NADH + Xanthosine 5'-phosphate | cytosol | 1.1.1.205 | NZ_FWWR01000009_1_1170 | -
GMPS: GMP synthase | ATP + Ammonium + Xanthosine 5'-phosphate -> AMP + GMP + 2 H+ + Diphosphate | cytosol | 6.3.5.2 | NZ_FWWR01000011_1_268 | -
GK2: Guanylate kinase  GMPdATP | DATP + GMP <-> DADP + GDP | cytosol | 2.7.4.8 | NZ_FWWR01000009_1_697 | -
GMPS2: GMP synthase | ATP + L-Glutamine + H2O + Xanthosine 5'-phosphate -> AMP + L-Glutamate + GMP + 2 H+ + Diphosphate | cytosol | 6.3.5.2 | NZ_FWWR01000011_1_268 | -
OMPDC: Orotidine-5'-phosphate decarboxylase | H+ + Orotidine 5'-phosphate -> CO2 + UMP | cytosol | 4.1.1.23 | NZ_FWWR01000011_1_154 | -
PRASCSi: Phosphoribosylaminoimidazolesuccinocarboxamide synthase | 5-amino-1-(5-phospho-D-ribosyl)imidazole-4-carboxylate + L-Aspartate + ATP -> (S)-2-[5-Amino-1-(5-phospho-D-ribosyl)imidazole-4-carboxamido]succinate + ADP + H+ + Phosphate | cytosol | 6.3.2.6 | NZ_FWWR01000009_1_771 | -
YUMPS: YUMP synthetase | Alpha-D-Ribose 5-phosphate + Uracil <-> H2O + Pseudouridine 5 phosphate | cytosol | - | NZ_FWWR01000009_1_297 or NZ_FWWR01000009_1_474 or NZ_FWWR01000009_1_507 | -